# 2-Oxocarboxylic acid metabolism - Saccharomyces cerevisiae (budding yeast)
KEGG pathway sce01210
Organism: Saccharomyces cerevisiae (budding yeast) (Eukaryotes > Fungi > Ascomycetes > Saccharomycetes)
Class: Pathway map

2-Oxocarboxylic acids, also called 2-oxo acids and alpha-keto acids, are the most elementary set of metabolites that includes pyruvate (2-oxopropanoate), 2-oxobutanoate, oxaloacetate (2-oxosuccinate) and 2-oxoglutarate. This diagram illustrates the architecture of chain extension and modification reaction modules for 2-oxocarboxylic acids. The chain extension module RM001 is a tricarboxylic pathway where acetyl-CoA derived carbon is used to extend the chain length by one. The chain modification modules RM002 (including RM032) and RM033, together with a reductive amination step (RC00006 or RC00036), generate basic and branched-chain amino acids, respectively. The modification module RM030 is used in the biosynthesis of glucosinolates, a class of plant secondary metabolites, for conversion to oxime followed by addition of thio-glucose moiety. Furthermore, the chain extension from 2-oxoadipate to 2-oxosuberate is followed by coenzyme B biosynthesis in methonogenic archaea.

[Valine/isoleucine biosynthesis, pyruvate => valine / 2-oxobutanoate => isoleucine (module M00019, complete in this genome)]
Step 1: Pyruvate => (S)-2-Acetolactate. (S)-2-Acetolactate + CO2 <=> 2 Pyruvate (R00226, EC 2.2.1.6). Catalysed by acetolactate synthase I/II/III large subunit: ILV2 (YMR108W); acetolactate synthase I/III small subunit: ILV6 (YCL009C).
Step 2: (S)-2-Acetolactate <=> 3-Hydroxy-3-methyl-2-oxobutanoic acid (R05071, EC 1.1.1.86). Catalysed by ketol-acid reductoisomerase: ILV5 (YLR355C).
Step 3: 3-Hydroxy-3-methyl-2-oxobutanoic acid => (R)-2,3-Dihydroxy-3-methylbutanoate. (R)-2,3-Dihydroxy-3-methylbutanoate + NADP+ <=> 3-Hydroxy-3-methyl-2-oxobutanoic acid + NADPH + H+ (R04440, EC 1.1.1.86). Catalysed by ketol-acid reductoisomerase: ILV5.
Alternative to steps 2-3: (S)-2-Acetolactate => (R)-2,3-Dihydroxy-3-methylbutanoate. (R)-2,3-Dihydroxy-3-methylbutanoate + NADP+ <=> (S)-2-Acetolactate + NADPH + H+ (R04439, EC 1.1.1.86). Catalysed by ketol-acid reductoisomerase: ILV5.
Step 4: (R)-2,3-Dihydroxy-3-methylbutanoate => 3-Methyl-2-oxobutanoic acid. (R)-2,3-Dihydroxy-3-methylbutanoate <=> 3-Methyl-2-oxobutanoic acid + H2O (R04441, EC 4.2.1.9). Catalysed by dihydroxy-acid dehydratase: ILV3 (YJR016C).
Step 5: 3-Methyl-2-oxobutanoic acid <=> L-Valine. L-Valine + 2-Oxoglutarate <=> 3-Methyl-2-oxobutanoic acid + L-Glutamate (R01214, EC 2.6.1.42). Catalysed by branched-chain amino acid aminotransferase: BAT1 (YHR208W), BAT2 (YJR148W).
Step 6: New starting compound: 2-Oxobutanoate => (S)-2-Aceto-2-hydroxybutanoate. Pyruvate + 2-Oxobutanoate <=> (S)-2-Aceto-2-hydroxybutanoate + CO2 (R08648, EC 2.2.1.6). Catalysed by acetolactate synthase I/II/III large subunit: ILV2; acetolactate synthase I/III small subunit: ILV6.
Step 7: (S)-2-Aceto-2-hydroxybutanoate <=> (R)-3-Hydroxy-3-methyl-2-oxopentanoate (R05069, EC 1.1.1.86). Catalysed by ketol-acid reductoisomerase: ILV5.
Step 8: (R)-3-Hydroxy-3-methyl-2-oxopentanoate => (R)-2,3-Dihydroxy-3-methylpentanoate. (R)-2,3-Dihydroxy-3-methylpentanoate + NADP+ <=> (R)-3-Hydroxy-3-methyl-2-oxopentanoate + NADPH + H+ (R05068, EC 1.1.1.86). Catalysed by ketol-acid reductoisomerase: ILV5.
Step 9: (R)-2,3-Dihydroxy-3-methylpentanoate => (S)-3-Methyl-2-oxopentanoic acid. (R)-2,3-Dihydroxy-3-methylpentanoate <=> (S)-3-Methyl-2-oxopentanoic acid + H2O (R05070, EC 4.2.1.9). Catalysed by dihydroxy-acid dehydratase: ILV3.
Step 10: (S)-3-Methyl-2-oxopentanoic acid <=> L-Isoleucine. L-Isoleucine + 2-Oxoglutarate <=> (S)-3-Methyl-2-oxopentanoic acid + L-Glutamate (R02199, EC 2.6.1.42). Catalysed by branched-chain amino acid aminotransferase: BAT1, BAT2.

[Citrate cycle, first carbon oxidation, oxaloacetate => 2-oxoglutarate (module M00010, complete in this genome)]
Step 1: Oxaloacetate + Acetyl-CoA => Citrate. Citrate + CoA <=> Acetyl-CoA + H2O + Oxaloacetate (R00351, EC 2.3.3.1). Catalysed by citrate synthase: CIT2 (YCR005C), CIT1 (YNR001C), CIT3 (YPR001W).
Step 2: Citrate => Isocitrate. Citrate <=> cis-Aconitate + H2O (R01325, EC 4.2.1.3). Catalysed by aconitate hydratase: ACO1 (YLR304C). Then: Isocitrate <=> cis-Aconitate + H2O (R01900, EC 4.2.1.3). Catalysed by aconitate hydratase: ACO1. Alternatively: Citrate <=> Isocitrate (R01324, EC 4.2.1.3). Catalysed by aconitate hydratase: ACO1.
Step 3: Isocitrate => 2-Oxoglutarate. Isocitrate + NADP+ <=> Oxalosuccinate + NADPH + H+ (R01899, EC 1.1.1.42). Catalysed by isocitrate dehydrogenase: IDP1 (YDL066W), IDP2 (YLR174W), IDP3 (YNL009W). Then: Oxalosuccinate <=> 2-Oxoglutarate + CO2 (R00268, EC 1.1.1.42). Catalysed by isocitrate dehydrogenase: IDP1, IDP2, IDP3. Alternatively: Isocitrate + NADP+ <=> 2-Oxoglutarate + CO2 + NADPH + H+ (R00267, EC 1.1.1.42). Catalysed by isocitrate dehydrogenase: IDP1, IDP2, IDP3. Alternatively: Isocitrate + NAD+ <=> 2-Oxoglutarate + CO2 + NADH + H+ (R00709, EC 1.1.1.41). Catalysed by isocitrate dehydrogenase (NAD+): IDH1 (YNL037C), IDH2 (YOR136W).

[Ornithine biosynthesis, glutamate => ornithine (module M00028, complete in this genome)]
Step 1: L-Glutamate => N-Acetyl-L-glutamate. Acetyl-CoA + L-Glutamate <=> CoA + N-Acetyl-L-glutamate (R00259, EC 2.3.1.1). Catalysed by amino-acid N-acetyltransferase: ARG2 (YJL071W); glutamate N-acetyltransferase / amino-acid N-acetyltransferase: ARG7 (YMR062C).
Step 2: N-Acetyl-L-glutamate => N-Acetyl-L-glutamate 5-phosphate. ATP + N-Acetyl-L-glutamate <=> ADP + N-Acetyl-L-glutamate 5-phosphate (R02649, EC 2.7.2.8). Catalysed by N-acetyl-gamma-glutamyl-phosphate reductase / acetylglutamate kinase: ARG56 (YER069W).
Step 3: N-Acetyl-L-glutamate 5-phosphate => N-Acetyl-L-glutamate 5-semialdehyde. N-Acetyl-L-glutamate 5-semialdehyde + Orthophosphate + NADP+ <=> N-Acetyl-L-glutamate 5-phosphate + NADPH + H+ (R03443, EC 1.2.1.38). Catalysed by N-acetyl-gamma-glutamyl-phosphate reductase / acetylglutamate kinase: ARG56.
Step 4: N-Acetyl-L-glutamate 5-semialdehyde => N-Acetylornithine. N-Acetylornithine + 2-Oxoglutarate <=> N-Acetyl-L-glutamate 5-semialdehyde + L-Glutamate (R02283, EC 2.6.1.11). Catalysed by acetylornithine aminotransferase: ARG8 (YOL140W).
Step 5: N-Acetylornithine => L-Ornithine. N-Acetylornithine + L-Glutamate <=> L-Ornithine + N-Acetyl-L-glutamate (R02282, EC 2.3.1.35). Catalysed by glutamate N-acetyltransferase / amino-acid N-acetyltransferase: ARG7.

[Lysine biosynthesis, 2-oxoglutarate => 2-oxoadipate (module M00433, complete in this genome)]
Step 1: 2-Oxoglutarate + Acetyl-CoA => (R)-2-Hydroxybutane-1,2,4-tricarboxylate. Acetyl-CoA + H2O + 2-Oxoglutarate <=> (R)-2-Hydroxybutane-1,2,4-tricarboxylate + CoA (R00271, EC 2.3.3.14). Catalysed by homocitrate synthase: LYS21 (YDL131W), LYS20 (YDL182W).
Step 2: (R)-2-Hydroxybutane-1,2,4-tricarboxylate => (Z)-But-1-ene-1,2,4-tricarboxylate. (R)-2-Hydroxybutane-1,2,4-tricarboxylate <=> (Z)-But-1-ene-1,2,4-tricarboxylate + H2O (R03444, EC 4.2.1.-). Catalysed by homoaconitase: ACO2 (YJL200C).
Step 3: (Z)-But-1-ene-1,2,4-tricarboxylate => Homoisocitrate. Homoisocitrate <=> (Z)-But-1-ene-1,2,4-tricarboxylate + H2O (R04371, EC 4.2.1.36). Catalysed by homoaconitate hydratase: LYS4 (YDR234W).
Step 4: Homoisocitrate => 2-Oxoadipate. Homoisocitrate + NAD+ <=> 2-Oxoadipate + CO2 + NADH + H+ (R01934, EC 1.1.1.87). Catalysed by homoisocitrate dehydrogenase: LYS12 (YIL094C).

[Leucine biosynthesis, 2-oxoisovalerate => 2-oxoisocaproate (module M00432, complete in this genome)]
Step 1: 3-Methyl-2-oxobutanoic acid + Acetyl-CoA => alpha-Isopropylmalate. alpha-Isopropylmalate + CoA <=> Acetyl-CoA + 3-Methyl-2-oxobutanoic acid + H2O (R01213, EC 2.3.3.13). Catalysed by 2-isopropylmalate synthase: LEU4 (YNL104C), LEU9 (YOR108W).
Step 2: alpha-Isopropylmalate => (2R,3S)-3-Isopropylmalate. alpha-Isopropylmalate <=> 2-Isopropylmaleate + H2O (R03968, EC 4.2.1.33). Catalysed by 3-isopropylmalate dehydratase: LEU1 (YGL009C). Then: (2R,3S)-3-Isopropylmalate <=> 2-Isopropylmaleate + H2O (R04001, EC 4.2.1.33). Catalysed by 3-isopropylmalate dehydratase: LEU1.
Step 3: (2R,3S)-3-Isopropylmalate => 4-Methyl-2-oxopentanoate. (2R,3S)-3-Isopropylmalate + NAD+ <=> (2S)-2-Isopropyl-3-oxosuccinate + NADH + H+ (R04426, EC 1.1.1.85). Catalysed by 3-isopropylmalate dehydrogenase: LEU2 (YCL018W). Then: 4-Methyl-2-oxopentanoate + CO2 <=> (2S)-2-Isopropyl-3-oxosuccinate (R01652). Non-enzymatic.

[Further reactions]
D-erythro-3-Methylmalate => 2-Oxobutanoate. 2-Oxobutanoate + CO2 + NADH + H+ <=> D-erythro-3-Methylmalate + NAD+ (R00994, EC 1.1.1.85). Catalysed by 3-isopropylmalate dehydrogenase: LEU2.
L-Aspartate => 4-Phospho-L-aspartate. ATP + L-Aspartate <=> ADP + 4-Phospho-L-aspartate (R00480, EC 2.7.2.4). Catalysed by aspartate kinase: HOM3 (YER052C).
4-Phospho-L-aspartate => L-Aspartate 4-semialdehyde. L-Aspartate 4-semialdehyde + Orthophosphate + NADP+ <=> 4-Phospho-L-aspartate + NADPH + H+ (R02291, EC 1.2.1.11). Catalysed by aspartate-semialdehyde dehydrogenase: HOM2 (YDR158W).
2-Oxoglutarate <=> L-Glutamate. L-Alanine + 2-Oxoglutarate <=> Pyruvate + L-Glutamate (R00258, EC 2.6.1.2). Catalysed by alanine transaminase: ALT2 (YDR111C), ALT1 (YLR089C).
Links 2-Oxoglutarate + L-Phenylalanine and L-Glutamate + Phenylpyruvate. L-Phenylalanine + 2-Oxoglutarate <=> Phenylpyruvate + L-Glutamate (R00694, EC 2.6.1.1, 2.6.1.5, 2.6.1.57). Catalysed by aromatic amino acid aminotransferase I / 2-aminoadipate transaminase: ARO8 (YGL202W); aspartate aminotransferase, cytoplasmic: AAT2 (YLR027C); aspartate aminotransferase, mitochondrial: AAT1 (YKL106W).
Links 2-Oxoglutarate + L-Tyrosine and L-Glutamate + 3-(4-Hydroxyphenyl)pyruvate. L-Tyrosine + 2-Oxoglutarate <=> 3-(4-Hydroxyphenyl)pyruvate + L-Glutamate (R00734, EC 2.6.1.1, 2.6.1.5, 2.6.1.57). Catalysed by aromatic amino acid aminotransferase I / 2-aminoadipate transaminase: ARO8; aspartate aminotransferase, cytoplasmic: AAT2; aspartate aminotransferase, mitochondrial: AAT1.
2-Oxoglutarate => Succinyl-CoA. 2-Oxoglutarate + CoA + NAD+ <=> Succinyl-CoA + CO2 + NADH + H+ (R08549, EC 1.2.1.105). Catalysed by 2-oxoglutarate dehydrogenase E1 component: KGD1 (YIL125W); dihydrolipoyl dehydrogenase: LPD1 (YFL018C); 2-oxoglutarate dehydrogenase E2 component (dihydrolipoamide succinyltransferase): KGD2 (YDR148C).
Homoisocitrate => Oxaloglutarate. Homoisocitrate + NAD+ <=> Oxaloglutarate + NADH + H+ (R04862, EC 1.1.1.87). Catalysed by homoisocitrate dehydrogenase: LYS12.
Oxaloglutarate => 2-Oxoadipate. Oxaloglutarate <=> 2-Oxoadipate + CO2 (R01936, EC 1.1.1.87). Catalysed by homoisocitrate dehydrogenase: LYS12.
2-Oxoadipate => Glutaryl-CoA. 2-Oxoadipate + CoA + NAD+ <=> Glutaryl-CoA + CO2 + NADH + H+ (R01933, EC 1.2.1.-). Catalysed by dihydrolipoyl dehydrogenase: LPD1; 2-oxoglutarate dehydrogenase E2 component (dihydrolipoamide succinyltransferase): KGD2.
2-Oxoadipate <=> L-2-Aminoadipate. L-2-Aminoadipate + 2-Oxoglutarate <=> 2-Oxoadipate + L-Glutamate (R01939, EC 2.6.1.39). Catalysed by aromatic amino acid aminotransferase I / 2-aminoadipate transaminase: ARO8.
Pyruvate => Acetyl-CoA. Pyruvate + CoA + NAD+ <=> Acetyl-CoA + CO2 + NADH + H+ (R00209, EC 1.2.1.104). Catalysed by pyruvate dehydrogenase E1 component subunit alpha: PDA1 (YER178W); pyruvate dehydrogenase E1 component subunit beta: PDB1 (YBR221C); dihydrolipoyl dehydrogenase: LPD1; pyruvate dehydrogenase E2 component (dihydrolipoyllysine-residue acetyltransferase): LAT1 (YNL071W).
3-Methyl-2-oxobutanoic acid => 2-Methylpropanoyl-CoA. 3-Methyl-2-oxobutanoic acid + CoA + NAD+ <=> 2-Methylpropanoyl-CoA + CO2 + NADH + H+ (R01210, EC 1.2.1.25). Catalysed by dihydrolipoyl dehydrogenase: LPD1.
2-Oxobutanoate <=> (S)-2-Aminobutanoate. (S)-2-Aminobutanoate + 2-Oxoglutarate <=> 2-Oxobutanoate + L-Glutamate (R10991, EC 2.6.1.42). Catalysed by branched-chain amino acid aminotransferase: BAT1, BAT2.
(S)-3-Methyl-2-oxopentanoic acid => (S)-2-Methylbutanoyl-CoA. (S)-3-Methyl-2-oxopentanoic acid + CoA + NAD+ <=> (S)-2-Methylbutanoyl-CoA + CO2 + NADH + H+ (R03171, EC 1.2.1.25). Catalysed by dihydrolipoyl dehydrogenase: LPD1.
Oxaloacetate <=> L-Aspartate. L-Aspartate + 2-Oxoglutarate <=> Oxaloacetate + L-Glutamate (R00355, EC 2.6.1.1). Catalysed by aspartate aminotransferase, cytoplasmic: AAT2; aspartate aminotransferase, mitochondrial: AAT1.
alpha-Isopropylmalate => (2R,3S)-3-Isopropylmalate. (2R,3S)-3-Isopropylmalate <=> alpha-Isopropylmalate (R10170, EC 4.2.1.33). Catalysed by 3-isopropylmalate dehydratase: LEU1.
(2R,3S)-3-Isopropylmalate => 4-Methyl-2-oxopentanoate. (2R,3S)-3-Isopropylmalate + NAD+ <=> 4-Methyl-2-oxopentanoate + CO2 + NADH + H+ (R10052, EC 1.1.1.85). Catalysed by 3-isopropylmalate dehydrogenase: LEU2.
4-Methyl-2-oxopentanoate <=> L-Leucine. L-Leucine + 2-Oxoglutarate <=> 4-Methyl-2-oxopentanoate + L-Glutamate (R01090, EC 2.6.1.42). Catalysed by branched-chain amino acid aminotransferase: BAT1, BAT2.
4-Methyl-2-oxopentanoate => 3-Methylbutanoyl-CoA. 4-Methyl-2-oxopentanoate + CoA + NAD+ <=> 3-Methylbutanoyl-CoA + CO2 + NADH + H+ (R01651, EC 1.2.1.25). Catalysed by dihydrolipoyl dehydrogenase: LPD1.
L-Alanine <=> Pyruvate. L-Alanine + Glyoxylate <=> Pyruvate + Glycine (R00369, EC 2.6.1.44). Catalysed by alanine-glyoxylate transaminase / serine-glyoxylate transaminase / serine-pyruvate transaminase: AGX1 (YFL030W).
Links 2-Oxo-5-methylthiopentanoic acid and Homomethionine. 2-Oxo-5-methylthiopentanoic acid + L-Amino acid <=> Homomethionine + 2-Oxo acid (R08622, EC 2.6.1.-). Catalysed by branched-chain amino acid aminotransferase: BAT1, BAT2.
Links 2-Oxo-6-methylthiohexanoic acid and Dihomomethionine. 2-Oxo-6-methylthiohexanoic acid + L-Amino acid <=> Dihomomethionine + 2-Oxo acid (R08626, EC 2.6.1.-). Catalysed by branched-chain amino acid aminotransferase: BAT1, BAT2.

[Modules complete in this genome]
Valine/isoleucine biosynthesis, pyruvate => valine / 2-oxobutanoate => isoleucine (M00019)
Ornithine biosynthesis, glutamate => ornithine (M00028)
Citrate cycle, first carbon oxidation, oxaloacetate => 2-oxoglutarate (M00010)
Citrate cycle, second carbon oxidation, 2-oxoglutarate => oxaloacetate (M00011)
Lysine biosynthesis, 2-oxoglutarate => 2-oxoadipate (M00433)
Leucine biosynthesis, 2-oxoisovalerate => 2-oxoisocaproate (M00432)
Pyruvate oxidation, pyruvate => acetyl-CoA (M00307)
